Ubiquinone synthesis in Homo sapiens
Subsystem of blankName (saracardoso/Metabolic_Models), a genome-scale metabolic model of Homo sapiens. It holds 10 reactions and 3 genes.

reaction | equation | compartment | EC | gene rule | PMID
3- (4-Hydroxyphenyl-)Lactate Formation | 4-hydroxyphenylpyruvate + H+ + NADH → NAD+ + 4-hydroxyphenyllactate | mitochondria | - | - | 11583838, 12232327
4-Hydroxycinnamate Formation | 4-hydroxyphenyllactate → H2O + 4-coumarate | mitochondria | - | - | 11583838, 12232327
P-Coumaroyl Coenzyme A Formation | ATP + CoA + 4-coumarate → AMP + PPi + 4-coumaroyl-CoA | mitochondria | 6.2.1.12 | - | 11583838, 12232327 Closed in the default model.
4-Hydroxybenzoyl Coenzyme A Formation | CoA + H2O + NAD+ + 4-coumaroyl-CoA → acetyl-CoA + H+ + NADH + 4-hydroxybenzoyl-CoA | mitochondria | - | - | 11583838, 12232327 Closed in the default model.
4-Hydroxybenzoate Formation | H2O + 4-hydroxybenzoyl-CoA → 4-hydroxybenzoate + CoA + H+ | mitochondria | - | - | 11583838, 12232327 Closed in the default model.
Hydroxylation of 3-Decaprenyl-4-Hydroxybenzoate (NADH) | 3-decaprenyl-4-hydroxybenzoate + H+ + NADH + O2 → 3,4-dihydroxy-5-all-trans-decaprenylbenzoate + H2O + NAD+ | mitochondria | - | - | 11051212
Ubiquinone Biosynthesis Monooxgenase Coq6 | 2-methoxy-6-(all-trans-decaprenyl)phenol + O2 → H2O + 2-Decaprenyl-6-Methoxy-1,4-Benzoquinone | mitochondria | - | COQ6 | 11051212, 1965190, 7380842 Closed in the default model.
Ubiquinone Biosynthesis Methyltransferase Coq5 | SAM + 2-Decaprenyl-6-Methoxy-1,4-Benzoquinone → H+ + SAH + 2-Decaprenyl-6-Methoxy-3-Methyl-1,4-Benzoquinone | mitochondria | - | - | 10777520, 1965190, 7380842 Closed in the default model.
Ubiquinone Biosynthesis Coq7 | H+ + NADPH + O2 + 2-Decaprenyl-6-Methoxy-3-Methyl-1,4-Benzoquinone → H2O + NADP+ + 2-Decaprenyl-5-Hydroxy-6-Methoxy-3-Methyl-1,4-Benzoquinone | mitochondria | 3.1.1.1 | COQ7 | 11051212, 1965190, 7380842 Closed in the default model.
Methyltransferase Coq3 | SAM + 2-Decaprenyl-5-Hydroxy-6-Methoxy-3-Methyl-1,4-Benzoquinone → H+ + SAH + ubiquinone | mitochondria | - | COQ3 | 10777520, 11051212, 1965190, 7380842 Closed in the default model.

Genes: COQ3, COQ6, COQ7